A KEGG organism pathway
Organism: Actinomyces gaoshouyii (Prokaryotes > Bacteria > Actinomycetota > Actinomyces)
Projected from a reference pathway through KEGG orthologs, so not all of it need apply to this organism.

Reaction sequence 1
Step 1: Pyruvate => (S)-2-Acetolactate. (S)-2-Acetolactate + CO2 <=> 2 Pyruvate (R00226, EC 2.2.1.6). Catalysed by acetolactate synthase I/II/III large subunit: B6G06_02600; acetolactate synthase I/III small subunit: B6G06_02605.
Step 2: (S)-2-Acetolactate <=> 3-Hydroxy-3-methyl-2-oxobutanoic acid (R05071, EC 1.1.1.86). Catalysed by ketol-acid reductoisomerase: B6G06_02610.
Step 3: 3-Hydroxy-3-methyl-2-oxobutanoic acid => (R)-2,3-Dihydroxy-3-methylbutanoate. (R)-2,3-Dihydroxy-3-methylbutanoate + NADP+ <=> 3-Hydroxy-3-methyl-2-oxobutanoic acid + NADPH + H+ (R04440, EC 1.1.1.86). Catalysed by ketol-acid reductoisomerase: B6G06_02610.
Alternative to steps 2-3: (S)-2-Acetolactate => (R)-2,3-Dihydroxy-3-methylbutanoate. (R)-2,3-Dihydroxy-3-methylbutanoate + NADP+ <=> (S)-2-Acetolactate + NADPH + H+ (R04439, EC 1.1.1.86). Catalysed by ketol-acid reductoisomerase: B6G06_02610.
Step 4: (R)-2,3-Dihydroxy-3-methylbutanoate => 3-Methyl-2-oxobutanoic acid. (R)-2,3-Dihydroxy-3-methylbutanoate <=> 3-Methyl-2-oxobutanoic acid + H2O (R04441, EC 4.2.1.9). Catalysed by dihydroxy-acid dehydratase: B6G06_01255.
Step 5: 3-Methyl-2-oxobutanoic acid <=> L-Valine. L-Valine + 2-Oxoglutarate <=> 3-Methyl-2-oxobutanoic acid + L-Glutamate (R01214, EC 2.6.1.42). Catalysed by branched-chain amino acid aminotransferase: B6G06_02625.
Step 6: New starting compound: 2-Oxobutanoate => (S)-2-Aceto-2-hydroxybutanoate. Pyruvate + 2-Oxobutanoate <=> (S)-2-Aceto-2-hydroxybutanoate + CO2 (R08648, EC 2.2.1.6). Catalysed by acetolactate synthase I/II/III large subunit: B6G06_02600; acetolactate synthase I/III small subunit: B6G06_02605.
Step 7: (S)-2-Aceto-2-hydroxybutanoate <=> (R)-3-Hydroxy-3-methyl-2-oxopentanoate (R05069, EC 1.1.1.86). Catalysed by ketol-acid reductoisomerase: B6G06_02610.
Step 8: (R)-3-Hydroxy-3-methyl-2-oxopentanoate => (R)-2,3-Dihydroxy-3-methylpentanoate. (R)-2,3-Dihydroxy-3-methylpentanoate + NADP+ <=> (R)-3-Hydroxy-3-methyl-2-oxopentanoate + NADPH + H+ (R05068, EC 1.1.1.86). Catalysed by ketol-acid reductoisomerase: B6G06_02610.
Step 9: (R)-2,3-Dihydroxy-3-methylpentanoate => (S)-3-Methyl-2-oxopentanoic acid. (R)-2,3-Dihydroxy-3-methylpentanoate <=> (S)-3-Methyl-2-oxopentanoic acid + H2O (R05070, EC 4.2.1.9). Catalysed by dihydroxy-acid dehydratase: B6G06_01255.
Step 10: (S)-3-Methyl-2-oxopentanoic acid <=> L-Isoleucine. L-Isoleucine + 2-Oxoglutarate <=> (S)-3-Methyl-2-oxopentanoic acid + L-Glutamate (R02199, EC 2.6.1.42). Catalysed by branched-chain amino acid aminotransferase: B6G06_02625.

Reaction sequence 2 (genes listed for only part of it)
Step 1: L-Aspartate => 4-Phospho-L-aspartate. ATP + L-Aspartate <=> ADP + 4-Phospho-L-aspartate (R00480, EC 2.7.2.4). Catalysed by aspartate kinase: B6G06_09585.
Step 2: 4-Phospho-L-aspartate => L-Aspartate 4-semialdehyde. L-Aspartate 4-semialdehyde + Orthophosphate + NADP+ <=> 4-Phospho-L-aspartate + NADPH + H+ (R02291, EC 1.2.1.11). Catalysed by aspartate-semialdehyde dehydrogenase: B6G06_09580.
Step 3: L-Aspartate 4-semialdehyde => L-Homoserine. L-Homoserine + NAD+ <=> L-Aspartate 4-semialdehyde + NADH + H+ (R01773, EC 1.1.1.3). Catalysed by homoserine dehydrogenase: B6G06_02065. Alternatively: L-Homoserine + NADP+ <=> L-Aspartate 4-semialdehyde + NADPH + H+ (R01775, EC 1.1.1.3). Catalysed by homoserine dehydrogenase: B6G06_02065.
Step 4: L-Homoserine => O-Succinyl-L-homoserine. Succinyl-CoA + L-Homoserine <=> CoA + O-Succinyl-L-homoserine (R01777, EC 2.3.1.46). Catalysed by homoserine O-acetyltransferase/O-succinyltransferase: B6G06_01520.
Step 5: O-Succinyl-L-homoserine => L-Cystathionine. O-Succinyl-L-homoserine + L-Cysteine <=> L-Cystathionine + Succinate (R03260, EC 2.5.1.48). Catalysed by cystathionine gamma-synthase: B6G06_00295.
Step 6: From the product of step 3: L-Homoserine => O-Phospho-L-homoserine. ATP + L-Homoserine <=> ADP + O-Phospho-L-homoserine (R01771, EC 2.7.1.39). Catalysed by homoserine kinase: B6G06_02070.
Step 7: O-Phospho-L-homoserine => L-Cystathionine. Reaction R13363. No gene is listed for this step.
Step 8: L-Cystathionine => L-Homocysteine. L-Cystathionine + H2O <=> L-Homocysteine + Ammonia + Pyruvate (R01286, EC 4.4.1.13). Catalysed by cysteine-S-conjugate beta-lyase: B6G06_02975.
Step 9: L-Homocysteine => L-Methionine. 5-Methyltetrahydropteroyltri-L-glutamate + L-Homocysteine <=> Tetrahydropteroyltri-L-glutamate + L-Methionine (R04405, EC 2.1.1.14). Catalysed by 5-methyltetrahydropteroyltriglutamate--homocysteine methyltransferase: B6G06_05545, B6G06_08650.

Reaction sequence 3
Step 1: 5-Phospho-alpha-D-ribose 1-diphosphate => 1-(5-Phospho-D-ribosyl)-ATP. 1-(5-Phospho-D-ribosyl)-ATP + Diphosphate <=> ATP + 5-Phospho-alpha-D-ribose 1-diphosphate (R01071, EC 2.4.2.17). Catalysed by ATP phosphoribosyltransferase: B6G06_04445.
Step 2: 1-(5-Phospho-D-ribosyl)-ATP => Phosphoribosyl-AMP. 1-(5-Phospho-D-ribosyl)-ATP + H2O <=> Phosphoribosyl-AMP + Diphosphate (R04035, EC 3.6.1.31). Catalysed by phosphoribosyl-ATP pyrophosphohydrolase: B6G06_04450.
Step 3: Phosphoribosyl-AMP => 5-(5-Phospho-D-ribosylaminoformimino)-1-(5-phosphoribosyl)-imidazole-4-carboxamide. Phosphoribosyl-AMP + H2O <=> 5-(5-Phospho-D-ribosylaminoformimino)-1-(5-phosphoribosyl)-imidazole-4-carboxamide (R04037, EC 3.5.4.19). Catalysed by phosphoribosyl-AMP cyclohydrolase: B6G06_04895.
Step 4: 5-(5-Phospho-D-ribosylaminoformimino)-1-(5-phosphoribosyl)-imidazole-4-carboxamide <=> N-(5'-Phospho-D-1'-ribulosylformimino)-5-amino-1-(5''-phospho-D-ribosyl)-4-imidazolecarboxamide (R04640, EC 5.3.1.16). Catalysed by phosphoribosyl isomerase A: B6G06_05515.
Step 5: N-(5'-Phospho-D-1'-ribulosylformimino)-5-amino-1-(5''-phospho-D-ribosyl)-4-imidazolecarboxamide => D-erythro-1-(Imidazol-4-yl)glycerol 3-phosphate. N-(5'-Phospho-D-1'-ribulosylformimino)-5-amino-1-(5''-phospho-D-ribosyl)-4-imidazolecarboxamide + L-Glutamine <=> D-erythro-1-(Imidazol-4-yl)glycerol 3-phosphate + 1-(5'-Phosphoribosyl)-5-amino-4-imidazolecarboxamide + L-Glutamate (R04558, EC 4.3.2.10). Catalysed by imidazole glycerol-phosphate synthase subunit HisF: B6G06_04910; imidazole glycerol-phosphate synthase subunit HisH: B6G06_05520.
Step 6: D-erythro-1-(Imidazol-4-yl)glycerol 3-phosphate => 3-(Imidazol-4-yl)-2-oxopropyl phosphate. D-erythro-1-(Imidazol-4-yl)glycerol 3-phosphate <=> 3-(Imidazol-4-yl)-2-oxopropyl phosphate + H2O (R03457, EC 4.2.1.19). Catalysed by imidazoleglycerol-phosphate dehydratase: B6G06_05530.
Step 7: 3-(Imidazol-4-yl)-2-oxopropyl phosphate => L-Histidinol phosphate. L-Histidinol phosphate + 2-Oxoglutarate <=> 3-(Imidazol-4-yl)-2-oxopropyl phosphate + L-Glutamate (R03243, EC 2.6.1.9). Catalysed by histidinol-phosphate aminotransferase: B6G06_00165, B6G06_05535.
Step 8: L-Histidinol phosphate => L-Histidinol. L-Histidinol phosphate + H2O <=> L-Histidinol + Orthophosphate (R03013, EC 3.1.3.15). Catalysed by histidinol-phosphatase: B6G06_07450.
Step 9: L-Histidinol => L-Histidinal. L-Histidinol + NAD+ <=> L-Histidinal + NADH + H+ (R03012, EC 1.1.1.23). Catalysed by histidinol dehydrogenase: B6G06_05585.
Step 10: L-Histidinal => L-Histidine. L-Histidinal + H2O + NAD+ <=> L-Histidine + NADH + H+ (R01163, EC 1.1.1.23). Catalysed by histidinol dehydrogenase: B6G06_05585.

Reaction sequence 4
Step 1: L-Aspartate => 4-Phospho-L-aspartate. Reaction R00480 (B6G06_09585), as in step 1 of reaction sequence 2.
Step 2: 4-Phospho-L-aspartate => L-Aspartate 4-semialdehyde. Reaction R02291 (B6G06_09580), as in step 2 of reaction sequence 2.
Step 3: L-Aspartate 4-semialdehyde => (2S,4S)-4-Hydroxy-2,3,4,5-tetrahydrodipicolinate. L-Aspartate 4-semialdehyde + Pyruvate <=> (2S,4S)-4-Hydroxy-2,3,4,5-tetrahydrodipicolinate + H2O (R10147, EC 4.3.3.7). Catalysed by 4-hydroxy-tetrahydrodipicolinate synthase: B6G06_02805, B6G06_05750.
Step 4: (2S,4S)-4-Hydroxy-2,3,4,5-tetrahydrodipicolinate => 2,3,4,5-Tetrahydrodipicolinate. 2,3,4,5-Tetrahydrodipicolinate + NAD+ + H2O <=> (2S,4S)-4-Hydroxy-2,3,4,5-tetrahydrodipicolinate + NADH + H+ (R04198, EC 1.17.1.8). Catalysed by 4-hydroxy-tetrahydrodipicolinate reductase: B6G06_05765. Alternatively: 2,3,4,5-Tetrahydrodipicolinate + NADP+ + H2O <=> (2S,4S)-4-Hydroxy-2,3,4,5-tetrahydrodipicolinate + NADPH + H+ (R04199, EC 1.17.1.8). Catalysed by 4-hydroxy-tetrahydrodipicolinate reductase: B6G06_05765.
Step 5: 2,3,4,5-Tetrahydrodipicolinate => L-2-Amino-6-oxoheptanedioate. L-2-Amino-6-oxoheptanedioate <=> 2,3,4,5-Tetrahydrodipicolinate + H2O (R04336). Non-enzymatic.
Step 6: L-2-Amino-6-oxoheptanedioate => meso-2,6-Diaminoheptanedioate. meso-2,6-Diaminoheptanedioate + NADP+ + H2O <=> L-2-Amino-6-oxoheptanedioate + Ammonia + NADPH + H+ (R02755, EC 1.4.1.16). Catalysed by diaminopimelate dehydrogenase: B6G06_01355.
Step 7: meso-2,6-Diaminoheptanedioate => L-Lysine. meso-2,6-Diaminoheptanedioate <=> L-Lysine + CO2 (R00451, EC 4.1.1.20). Catalysed by diaminopimelate decarboxylase: B6G06_02060.

Reaction sequence 5
Step 1: Chorismate => Anthranilate. Chorismate + Ammonia <=> Anthranilate + Pyruvate + H2O (R00985, EC 4.1.3.27). Catalysed by anthranilate synthase component I: B6G06_05455; anthranilate synthase component II: B6G06_05460. Alternatively: Chorismate + L-Glutamine <=> Anthranilate + Pyruvate + L-Glutamate (R00986, EC 4.1.3.27). Catalysed by anthranilate synthase component I: B6G06_05455; anthranilate synthase component II: B6G06_05460.
Step 2: Anthranilate => N-(5-Phospho-D-ribosyl)anthranilate. N-(5-Phospho-D-ribosyl)anthranilate + Diphosphate <=> Anthranilate + 5-Phospho-alpha-D-ribose 1-diphosphate (R01073, EC 2.4.2.18). Catalysed by anthranilate phosphoribosyltransferase: B6G06_05465.
Step 3: N-(5-Phospho-D-ribosyl)anthranilate <=> 1-(2-Carboxyphenylamino)-1-deoxy-D-ribulose 5-phosphate (R03509, EC 5.3.1.24). Catalysed by phosphoribosyl isomerase A: B6G06_05515.
Step 4: 1-(2-Carboxyphenylamino)-1-deoxy-D-ribulose 5-phosphate => Indoleglycerol phosphate. 1-(2-Carboxyphenylamino)-1-deoxy-D-ribulose 5-phosphate <=> Indoleglycerol phosphate + CO2 + H2O (R03508, EC 4.1.1.48). Catalysed by indole-3-glycerol phosphate synthase: B6G06_04885.
Step 5: Indoleglycerol phosphate => L-Tryptophan. L-Serine + Indoleglycerol phosphate <=> L-Tryptophan + D-Glyceraldehyde 3-phosphate + H2O (R02722, EC 4.2.1.20). Catalysed by tryptophan synthase alpha chain: B6G06_05475; tryptophan synthase beta chain: B6G06_05470.

Reaction sequence 6
Step 1: Glycerone phosphate <=> D-Glyceraldehyde 3-phosphate. D-Glyceraldehyde 3-phosphate <=> Glycerone phosphate (R01015, EC 5.3.1.1). Catalysed by triosephosphate isomerase (TIM): B6G06_04700.
Step 2: D-Glyceraldehyde 3-phosphate <=> 3-Phospho-D-glyceroyl phosphate. D-Glyceraldehyde 3-phosphate + Orthophosphate + NAD+ <=> 3-Phospho-D-glyceroyl phosphate + NADH + H+ (R01061, EC 1.2.1.12). Catalysed by glyceraldehyde 3-phosphate dehydrogenase (phosphorylating): B6G06_04710.
Step 3: 3-Phospho-D-glyceroyl phosphate <=> 3-Phospho-D-glycerate. ATP + 3-Phospho-D-glycerate <=> ADP + 3-Phospho-D-glyceroyl phosphate (R01512, EC 2.7.2.3). Catalysed by phosphoglycerate kinase: B6G06_04705.
Step 4: 3-Phospho-D-glycerate <=> 2-Phospho-D-glycerate. 2-Phospho-D-glycerate <=> 3-Phospho-D-glycerate (R01518, EC 5.4.2.11). Catalysed by 2,3-bisphosphoglycerate-dependent phosphoglycerate mutase: B6G06_08730; 2,3-bisphosphoglycerate-dependent phosphoglycerate mutase: B6G06_03910.
Step 5: 2-Phospho-D-glycerate <=> Phosphoenolpyruvate. 2-Phospho-D-glycerate <=> Phosphoenolpyruvate + H2O (R00658, EC 4.2.1.11). Catalysed by enolase 1/2/3: B6G06_01185.
Step 6: Phosphoenolpyruvate => Pyruvate. ATP + Pyruvate <=> ADP + Phosphoenolpyruvate (R00200, EC 2.7.1.40). Catalysed by pyruvate kinase: B6G06_04875.

Reaction sequence 7
Step 1: L-Glutamate => N-Acetyl-L-glutamate. Acetyl-CoA + L-Glutamate <=> CoA + N-Acetyl-L-glutamate (R00259, EC 2.3.1.1). Catalysed by amino-acid N-acetyltransferase: B6G06_01730; glutamate N-acetyltransferase / amino-acid N-acetyltransferase: B6G06_03570.
Step 2: N-Acetyl-L-glutamate => N-Acetyl-L-glutamate 5-phosphate. ATP + N-Acetyl-L-glutamate <=> ADP + N-Acetyl-L-glutamate 5-phosphate (R02649, EC 2.7.2.8). Catalysed by acetylglutamate kinase: B6G06_03575.
Step 3: N-Acetyl-L-glutamate 5-phosphate => N-Acetyl-L-glutamate 5-semialdehyde. N-Acetyl-L-glutamate 5-semialdehyde + Orthophosphate + NADP+ <=> N-Acetyl-L-glutamate 5-phosphate + NADPH + H+ (R03443, EC 1.2.1.38). Catalysed by N-acetyl-gamma-glutamyl-phosphate reductase: B6G06_03565.
Step 4: N-Acetyl-L-glutamate 5-semialdehyde => N-Acetylornithine. N-Acetylornithine + 2-Oxoglutarate <=> N-Acetyl-L-glutamate 5-semialdehyde + L-Glutamate (R02283, EC 2.6.1.11). Catalysed by acetylornithine/N-succinyldiaminopimelate aminotransferase: argD (B6G06_03580).
Step 5: N-Acetylornithine => L-Ornithine. N-Acetylornithine + L-Glutamate <=> L-Ornithine + N-Acetyl-L-glutamate (R02282, EC 2.3.1.35). Catalysed by glutamate N-acetyltransferase / amino-acid N-acetyltransferase: B6G06_03570.

Reaction sequence 8
Step 1: D-Fructose 6-phosphate + D-Glyceraldehyde 3-phosphate <=> D-Erythrose 4-phosphate + D-Xylulose 5-phosphate (R01067, EC 2.2.1.1). Catalysed by transketolase: B6G06_01690.
Step 2: D-Erythrose 4-phosphate + D-Fructose 6-phosphate <=> Sedoheptulose 7-phosphate + D-Glyceraldehyde 3-phosphate. Sedoheptulose 7-phosphate + D-Glyceraldehyde 3-phosphate <=> D-Erythrose 4-phosphate + D-Fructose 6-phosphate (R08575, EC 2.2.1.2). Catalysed by transaldolase: B6G06_06860.
Step 3: Sedoheptulose 7-phosphate + D-Glyceraldehyde 3-phosphate <=> D-Ribose 5-phosphate + D-Xylulose 5-phosphate (R01641, EC 2.2.1.1). Catalysed by transketolase: B6G06_01690.
Step 4: D-Xylulose 5-phosphate <=> D-Ribulose 5-phosphate. D-Ribulose 5-phosphate <=> D-Xylulose 5-phosphate (R01529, EC 5.1.3.1). Catalysed by ribulose-phosphate 3-epimerase: B6G06_04385.
Step 5: D-Ribulose 5-phosphate <=> D-Ribose 5-phosphate. D-Ribose 5-phosphate <=> D-Ribulose 5-phosphate (R01056, EC 5.3.1.6). Catalysed by ribose 5-phosphate isomerase B: B6G06_01695, B6G06_02240.

Reaction sequence 9
Step 1: 3-Phospho-D-glycerate <=> 3-Phosphonooxypyruvate. 3-Phospho-D-glycerate + NAD+ <=> 3-Phosphonooxypyruvate + NADH + H+ (R01513, EC 1.1.1.95). Catalysed by D-3-phosphoglycerate dehydrogenase / 2-oxoglutarate reductase: B6G06_09885.
Step 2: 3-Phosphonooxypyruvate <=> O-Phospho-L-serine. O-Phospho-L-serine + 2-Oxoglutarate <=> 3-Phosphonooxypyruvate + L-Glutamate (R04173, EC 2.6.1.52). Catalysed by phosphoserine aminotransferase: B6G06_09890.
Step 3: O-Phospho-L-serine => L-Serine. O-Phospho-L-serine + H2O <=> L-Serine + Orthophosphate (R00582, EC 3.1.3.3). Catalysed by phosphoserine phosphatase: B6G06_05260.

Reaction sequence 10
Step 1: Oxaloacetate + Acetyl-CoA => Citrate. Citrate + CoA <=> Acetyl-CoA + H2O + Oxaloacetate (R00351, EC 2.3.3.1). Catalysed by citrate synthase: B6G06_01490.
Step 2: Citrate => Isocitrate. Citrate <=> cis-Aconitate + H2O (R01325, EC 4.2.1.3). Catalysed by aconitate hydratase A / 2-methylisocitrate dehydratase: B6G06_05055. Then: Isocitrate <=> cis-Aconitate + H2O (R01900, EC 4.2.1.3). Catalysed by aconitate hydratase A / 2-methylisocitrate dehydratase: B6G06_05055. Alternatively: Citrate <=> Isocitrate (R01324, EC 4.2.1.3). Catalysed by aconitate hydratase A / 2-methylisocitrate dehydratase: B6G06_05055.
Step 3: Isocitrate => 2-Oxoglutarate. Isocitrate + NADP+ <=> Oxalosuccinate + NADPH + H+ (R01899, EC 1.1.1.42). Catalysed by isocitrate dehydrogenase: B6G06_01945. Then: Oxalosuccinate <=> 2-Oxoglutarate + CO2 (R00268, EC 1.1.1.42). Catalysed by isocitrate dehydrogenase: B6G06_01945. Alternatively: Isocitrate + NADP+ <=> 2-Oxoglutarate + CO2 + NADPH + H+ (R00267, EC 1.1.1.42). Catalysed by isocitrate dehydrogenase: B6G06_01945.

Reaction sequence 11
Step 1: L-Glutamate => L-Glutamyl 5-phosphate. ATP + L-Glutamate <=> ADP + L-Glutamyl 5-phosphate (R00239, EC 2.7.2.11). Catalysed by glutamate 5-kinase: B6G06_03370.
Step 2: L-Glutamyl 5-phosphate => L-Glutamate 5-semialdehyde. L-Glutamate 5-semialdehyde + Orthophosphate + NADP+ <=> L-Glutamyl 5-phosphate + NADPH + H+ (R03313, EC 1.2.1.41). Catalysed by glutamate-5-semialdehyde dehydrogenase: B6G06_03380.
Step 3: L-Glutamate 5-semialdehyde => (S)-1-Pyrroline-5-carboxylate. L-Glutamate 5-semialdehyde <=> (S)-1-Pyrroline-5-carboxylate + H2O (R03314). Non-enzymatic.
Step 4: (S)-1-Pyrroline-5-carboxylate => L-Proline. L-Proline + NADP+ <=> (S)-1-Pyrroline-5-carboxylate + NADPH + H+ (R01251, EC 1.5.1.2). Catalysed by pyrroline-5-carboxylate reductase: B6G06_02420.

Reaction sequence 12
Step 1: Carbamoyl phosphate + L-Ornithine => L-Citrulline. Carbamoyl phosphate + L-Ornithine <=> Orthophosphate + L-Citrulline (R01398, EC 2.1.3.3). Catalysed by ornithine carbamoyltransferase: B6G06_08780.
Step 2: L-Citrulline + L-Aspartate => N-(L-Arginino)succinate. ATP + L-Citrulline + L-Aspartate <=> AMP + Diphosphate + N-(L-Arginino)succinate (R01954, EC 6.3.4.5). Catalysed by argininosuccinate synthase: B6G06_03590.
Step 3: N-(L-Arginino)succinate => L-Arginine + Fumarate. N-(L-Arginino)succinate <=> Fumarate + L-Arginine (R01086, EC 4.3.2.1). Catalysed by argininosuccinate lyase: B6G06_03600.

Reaction sequence 13 (genes listed for only part of it)
Step 1: L-Aspartate => 4-Phospho-L-aspartate. Reaction R00480 (B6G06_09585), as in step 1 of reaction sequence 2.
Step 2: 4-Phospho-L-aspartate => L-Aspartate 4-semialdehyde. Reaction R02291 (B6G06_09580), as in step 2 of reaction sequence 2.
Step 3: L-Aspartate 4-semialdehyde => (2S,4S)-4-Hydroxy-2,3,4,5-tetrahydrodipicolinate. Reaction R10147 (B6G06_02805, B6G06_05750), as in step 3 of reaction sequence 4.
Step 4: (2S,4S)-4-Hydroxy-2,3,4,5-tetrahydrodipicolinate => 2,3,4,5-Tetrahydrodipicolinate. Reaction R04198 (B6G06_05765), as in step 4 of reaction sequence 4. Alternatively: Reaction R04199 (B6G06_05765), as in step 4 of reaction sequence 4.
Step 5: 2,3,4,5-Tetrahydrodipicolinate => N-Succinyl-2-L-amino-6-oxoheptanedioate. Succinyl-CoA + 2,3,4,5-Tetrahydrodipicolinate + H2O <=> CoA + N-Succinyl-2-L-amino-6-oxoheptanedioate (R04365, EC 2.3.1.117). Catalysed by 2,3,4,5-tetrahydropyridine-2,6-dicarboxylate N-succinyltransferase: B6G06_01495.
Step 6: N-Succinyl-2-L-amino-6-oxoheptanedioate => N-Succinyl-LL-2,6-diaminoheptanedioate. N-Succinyl-LL-2,6-diaminoheptanedioate + 2-Oxoglutarate <=> N-Succinyl-2-L-amino-6-oxoheptanedioate + L-Glutamate (R04475, EC 2.6.1.17). Catalysed by acetylornithine/N-succinyldiaminopimelate aminotransferase: argD.
Step 7: N-Succinyl-LL-2,6-diaminoheptanedioate => LL-2,6-Diaminoheptanedioate. Reaction R02734. No gene is listed for this step.
Step 8: LL-2,6-Diaminoheptanedioate <=> meso-2,6-Diaminoheptanedioate (R02735, EC 5.1.1.7). Catalysed by diaminopimelate epimerase: B6G06_03120.
Step 9: meso-2,6-Diaminoheptanedioate => L-Lysine. Reaction R00451 (B6G06_02060), as in step 7 of reaction sequence 4.

Reaction sequence 14 (genes listed for only part of it)
Step 1: Phosphoenolpyruvate + D-Erythrose 4-phosphate => 2-Dehydro-3-deoxy-D-arabino-heptonate 7-phosphate. Phosphoenolpyruvate + D-Erythrose 4-phosphate + H2O <=> 2-Dehydro-3-deoxy-D-arabino-heptonate 7-phosphate + Orthophosphate (R01826, EC 2.5.1.54). Catalysed by 3-deoxy-7-phosphoheptulonate synthase: B6G06_05170.
Step 2: 2-Dehydro-3-deoxy-D-arabino-heptonate 7-phosphate => 3-Dehydroquinate. 2-Dehydro-3-deoxy-D-arabino-heptonate 7-phosphate <=> 3-Dehydroquinate + Orthophosphate (R03083, EC 4.2.3.4). Catalysed by shikimate kinase / 3-dehydroquinate synthase: B6G06_04275.
Step 3: 3-Dehydroquinate => 3-Dehydroshikimate. 3-Dehydroquinate <=> 3-Dehydroshikimate + H2O (R03084, EC 4.2.1.10). Catalysed by 3-dehydroquinate dehydratase I: B6G06_01205.
Step 4: 3-Dehydroshikimate => Shikimate. Reaction R02413. No gene is listed for this step.
Step 5: Shikimate => Shikimate 3-phosphate. ATP + Shikimate <=> ADP + Shikimate 3-phosphate (R02412, EC 2.7.1.71). Catalysed by shikimate kinase: B6G06_04280; shikimate kinase / 3-dehydroquinate synthase: B6G06_04275.
Step 6: Shikimate 3-phosphate => 5-O-(1-Carboxyvinyl)-3-phosphoshikimate. Phosphoenolpyruvate + Shikimate 3-phosphate <=> Orthophosphate + 5-O-(1-Carboxyvinyl)-3-phosphoshikimate (R03460, EC 2.5.1.19). Catalysed by 3-phosphoshikimate 1-carboxyvinyltransferase: B6G06_07315.
Step 7: 5-O-(1-Carboxyvinyl)-3-phosphoshikimate => Chorismate. 5-O-(1-Carboxyvinyl)-3-phosphoshikimate <=> Chorismate + Orthophosphate (R01714, EC 4.2.3.5). Catalysed by chorismate synthase: B6G06_04270.

Reaction sequence 15
Step 1: Chorismate <=> Prephenate (R01715, EC 5.4.99.5). Catalysed by chorismate mutase: B6G06_02400.
Step 2: Prephenate => Phenylpyruvate. Prephenate <=> Phenylpyruvate + H2O + CO2 (R01373, EC 4.2.1.51). Catalysed by prephenate dehydratase: B6G06_00235.
Step 3: Phenylpyruvate => L-Phenylalanine. L-Phenylalanine + 2-Oxoglutarate <=> Phenylpyruvate + L-Glutamate (R00694, EC 2.6.1.1, 2.6.1.9). Catalysed by aspartate aminotransferase: B6G06_01870; histidinol-phosphate aminotransferase: B6G06_00165, B6G06_05535.

Reaction sequence 16
Step 1: Chorismate => Prephenate. Reaction R01715 (B6G06_02400), as in step 1 of reaction sequence 15.
Step 2: Prephenate => 3-(4-Hydroxyphenyl)pyruvate. Prephenate + NAD+ <=> 3-(4-Hydroxyphenyl)pyruvate + CO2 + NADH + H+ (R01728, EC 1.3.1.12). Catalysed by prephenate dehydrogenase: B6G06_04665.
Step 3: 3-(4-Hydroxyphenyl)pyruvate => L-Tyrosine. L-Tyrosine + 2-Oxoglutarate <=> 3-(4-Hydroxyphenyl)pyruvate + L-Glutamate (R00734, EC 2.6.1.1, 2.6.1.9). Catalysed by aspartate aminotransferase: B6G06_01870; histidinol-phosphate aminotransferase: B6G06_00165, B6G06_05535.

Reaction sequence 17 (genes listed for only part of it)
Step 1: Pyruvate => (R)-2-Methylmalate. Reaction R07399. No gene is listed for this step.
Step 2: (R)-2-Methylmalate => 2-Methylmaleate. (R)-2-Methylmalate <=> 2-Methylmaleate + H2O (R03896, EC 4.2.1.35). Catalysed by 3-isopropylmalate/(R)-2-methylmalate dehydratase large subunit: B6G06_03185; 3-isopropylmalate/(R)-2-methylmalate dehydratase small subunit: B6G06_03190.
Step 3: 2-Methylmaleate => D-erythro-3-Methylmalate. 2-Methylmaleate + H2O <=> D-erythro-3-Methylmalate (R03898, EC 4.2.1.35). Catalysed by 3-isopropylmalate/(R)-2-methylmalate dehydratase large subunit: B6G06_03185; 3-isopropylmalate/(R)-2-methylmalate dehydratase small subunit: B6G06_03190.
Step 4: D-erythro-3-Methylmalate => 2-Oxobutanoate. 2-Oxobutanoate + CO2 + NADH + H+ <=> D-erythro-3-Methylmalate + NAD+ (R00994, EC 1.1.1.85). Catalysed by 3-isopropylmalate dehydrogenase: B6G06_02620.

Reaction sequence 18 (genes listed for only part of it)
Step 1: L-Methionine => S-Adenosyl-L-methionine. Orthophosphate + Diphosphate + S-Adenosyl-L-methionine <=> ATP + L-Methionine + H2O (R00177, EC 2.5.1.6). Catalysed by S-adenosylmethionine synthetase: B6G06_04355.
Step 2: S-Adenosyl-L-methionine => S-Adenosyl-L-homocysteine. Reaction R10404. No gene is listed for this step.
Step 3: S-Adenosyl-L-homocysteine => S-Ribosyl-L-homocysteine. S-Adenosyl-L-homocysteine + H2O <=> S-Ribosyl-L-homocysteine + Adenine (R00194, EC 3.2.2.9). Catalysed by adenosylhomocysteine nucleosidase: B6G06_09750.
Step 4: S-Ribosyl-L-homocysteine => L-Homocysteine. S-Ribosyl-L-homocysteine <=> (S)-4,5-Dihydroxypentane-2,3-dione + L-Homocysteine (R01291, EC 4.4.1.21). Catalysed by S-ribosylhomocysteine lyase: B6G06_09740.
Step 5: L-Homocysteine => L-Cystathionine. Reaction R10305. No gene is listed for this step.
Step 6: L-Cystathionine => L-Cysteine. Reaction R01001. No gene is listed for this step.

Reaction sequence 19 (genes listed for only part of it)
Step 1: D-Ribulose 5-phosphate + Formaldehyde <=> D-arabino-Hex-3-ulose 6-phosphate. Reaction R05338. No gene is listed for this step.
Step 2: D-arabino-Hex-3-ulose 6-phosphate <=> D-Fructose 6-phosphate. Reaction R05339. No gene is listed for this step.
Step 3: D-Fructose 6-phosphate <=> D-Fructose 1,6-bisphosphate. ATP + D-Fructose 6-phosphate <=> ADP + D-Fructose 1,6-bisphosphate (R00756, EC 2.7.1.11). Catalysed by 6-phosphofructokinase 1: B6G06_02160.
Step 4: D-Fructose 1,6-bisphosphate <=> D-Glyceraldehyde 3-phosphate. D-Fructose 1,6-bisphosphate <=> Glycerone phosphate + D-Glyceraldehyde 3-phosphate (R01068, EC 4.1.2.13). Catalysed by fructose-bisphosphate aldolase, class II: B6G06_08460.

Further reactions
L-Threonine => 2-Oxobutanoate. L-Threonine <=> 2-Oxobutanoate + Ammonia (R00996, EC 4.3.1.19). Catalysed by threonine dehydratase: B6G06_01265.
O-Phospho-L-homoserine => L-Threonine. O-Phospho-L-homoserine + H2O <=> L-Threonine + Orthophosphate (R01466, EC 4.2.3.1). Catalysed by threonine synthase: B6G06_09935.
L-Arogenate => L-Phenylalanine. L-Arogenate <=> L-Phenylalanine + H2O + CO2 (R00691, EC 4.2.1.51). Catalysed by prephenate dehydratase: B6G06_00235.
L-Serine => O-Acetyl-L-serine. L-Serine + Acetyl-CoA <=> O-Acetyl-L-serine + CoA (R00586, EC 2.3.1.30). Catalysed by serine O-acetyltransferase: B6G06_02255.
D-Ribose 5-phosphate => 5-Phospho-alpha-D-ribose 1-diphosphate. ATP + D-Ribose 5-phosphate <=> AMP + 5-Phospho-alpha-D-ribose 1-diphosphate (R01049, EC 2.7.6.1). Catalysed by ribose-phosphate pyrophosphokinase: B6G06_01155.
3-Methyl-2-oxobutanoic acid => alpha-Isopropylmalate. alpha-Isopropylmalate + CoA <=> Acetyl-CoA + 3-Methyl-2-oxobutanoic acid + H2O (R01213, EC 2.3.3.13). Catalysed by 2-isopropylmalate synthase: B6G06_02705, B6G06_05325.
alpha-Isopropylmalate => (2R,3S)-3-Isopropylmalate. (2R,3S)-3-Isopropylmalate <=> alpha-Isopropylmalate (R10170, EC 4.2.1.33). Catalysed by 3-isopropylmalate/(R)-2-methylmalate dehydratase large subunit: B6G06_03185; 3-isopropylmalate/(R)-2-methylmalate dehydratase small subunit: B6G06_03190.
(2R,3S)-3-Isopropylmalate => 4-Methyl-2-oxopentanoate. (2R,3S)-3-Isopropylmalate + NAD+ <=> 4-Methyl-2-oxopentanoate + CO2 + NADH + H+ (R10052, EC 1.1.1.85). Catalysed by 3-isopropylmalate dehydrogenase: B6G06_02620.
L-Aspartate <=> Oxaloacetate. L-Aspartate + 2-Oxoglutarate <=> Oxaloacetate + L-Glutamate (R00355, EC 2.6.1.1). Catalysed by aspartate aminotransferase: B6G06_01870.
L-Glutamate => L-Glutamine. ATP + L-Glutamate + Ammonia <=> ADP + Orthophosphate + L-Glutamine (R00253, EC 6.3.1.2). Catalysed by glutamine synthetase: B6G06_03920, B6G06_03950.
Glycine <=> L-Serine. 5,10-Methylenetetrahydrofolate + Glycine + H2O <=> Tetrahydrofolate + L-Serine (R00945, EC 2.1.2.1). Catalysed by glycine hydroxymethyltransferase: B6G06_06560.
L-Serine => Pyruvate. L-Serine <=> Pyruvate + Ammonia (R00220, EC 4.3.1.19). Catalysed by threonine dehydratase: B6G06_01265.
(S)-1-Pyrroline-5-carboxylate => L-Proline. L-Proline + NAD+ <=> (S)-1-Pyrroline-5-carboxylate + NADH + H+ (R01248, EC 1.5.1.2). Catalysed by pyrroline-5-carboxylate reductase: B6G06_02420.
L-Histidinol => L-Histidine. L-Histidinol + 2 NAD+ + H2O <=> L-Histidine + 2 NADH + 2 H+ (R01158, EC 1.1.1.23). Catalysed by histidinol dehydrogenase: B6G06_05585.
L-Leucine <=> 4-Methyl-2-oxopentanoate. L-Leucine + 2-Oxoglutarate <=> 4-Methyl-2-oxopentanoate + L-Glutamate (R01090, EC 2.6.1.42). Catalysed by branched-chain amino acid aminotransferase: B6G06_02625.

This pathway is Biosynthesis of amino acids - Actinomyces gaoshouyii.
KEGG pathway actp01230
Class: Pathway map

This map presents a modular architecture of the biosynthesis pathways of twenty amino acids, which may be viewed as consisting of the core part and its extensions. The core part is the KEGG module for conversion of three-carbon compounds from glyceraldehyde-3P to pyruvate, together with the pathways around serine and glycine. This KEGG module is the most conserved one in the KEGG MODULE database and is found in almost all the completely sequenced genomes. The extensions are the pathways containing the reaction modules RM001, RM033, RM032, and RM002 for biosynthesis of branched-chain amino acids (left) and basic amino acids (bottom), and the pathways for biosynthesis of histidine and aromatic amino acids (top right). It is interesting to note that the so-called essential amino acids that cannot be synthesized in human and other organisms generally appear in these extensions. Furthermore, the bottom extension of basic amino acids appears to be most divergent containing multiple pathways for lysine biosynthesis and multiple gene sets for arginine biosynthesis.

Modules complete in this genome
Lysine biosynthesis, DAP dehydrogenase pathway, aspartate => lysine (M00526)
Valine/isoleucine biosynthesis, pyruvate => valine / 2-oxobutanoate => isoleucine (M00019)
Serine biosynthesis, glycerate-3P => serine (M00020)
Cysteine biosynthesis, serine => cysteine (M00021)
Tryptophan biosynthesis, chorismate => tryptophan (M00023)
Histidine biosynthesis, PRPP => histidine (M00026)
Ornithine biosynthesis, glutamate => ornithine (M00028)
Citrate cycle, first carbon oxidation, oxaloacetate => 2-oxoglutarate (M00010)
Glycolysis, core module involving three-carbon compounds (M00002)
PRPP biosynthesis, ribose-5P => PRPP (M00005)
Pentose phosphate pathway, non-oxidative phase, fructose-6P => ribose-5P (M00007)
Proline biosynthesis, glutamate => proline (M00015)
Methionine biosynthesis, aspartate => homoserine => methionine (M00017)
Threonine biosynthesis, aspartate => homoserine => threonine (M00018)
Isoleucine biosynthesis, threonine => 2-oxobutanoate => isoleucine (M00570)
Leucine biosynthesis, 2-oxoisovalerate => 2-oxoisocaproate (M00432)
Arginine biosynthesis, ornithine => arginine (M00844)
